A KEGG organism pathway
Organism: Rhinopithecus bieti (black snub-nosed monkey) (Eukaryotes > Animals > Mammals > Primates) (part 7 of 14)
Derived from the reference map by orthology, which does not show that the pathway is active here.

[Further reactions]
  Glutaryl-[acp] methyl ester <=> 3-Ketopimeloyl-[acp] methyl ester. Glutaryl-[acp] methyl ester + Malonyl-[acyl-carrier protein] <=> 3-Ketopimeloyl-[acp] methyl ester + CO2 + Acyl-carrier protein (R10119, EC 2.3.1.179). Catalysed by 3-oxoacyl-[acyl-carrier-protein] synthase II: OXSM.
  Dodecanoyl-[acyl-carrier protein] <=> Dodecanoic acid. Dodecanoyl-[acyl-carrier protein] + H2O <=> Acyl-carrier protein + Dodecanoic acid (R04014, EC 3.1.2.21). Catalysed by medium-chain acyl-[acyl-carrier-protein] hydrolase: OLAH (108530852).
  Uridine <=> alpha-D-Ribose 1-phosphate. Uridine + Orthophosphate <=> Uracil + alpha-D-Ribose 1-phosphate (R01876, EC 2.4.2.3). Catalysed by uridine phosphorylase: UPP1 (108527357), UPP2 (108544123).
  Riboflavin <=> FMN. ATP + Riboflavin <=> ADP + FMN (R00549, EC 2.7.1.26). Catalysed by riboflavin kinase: RFK (108542656).
  FMN <=> FAD. ATP + FMN <=> Diphosphate + FAD (R00161, EC 2.7.7.2). Catalysed by FAD synthetase: FLAD1 (108526817).
  5-Methoxy-2-methyl-3-(all-trans-polyprenyl)benzene-1,4-diol <=> 3-Demethylubiquinol. 5-Methoxy-2-methyl-3-(all-trans-polyprenyl)benzene-1,4-diol + Reduced acceptor + Oxygen <=> 3-Demethylubiquinol + Acceptor + H2O (R12067, EC 1.14.99.60). Catalysed by 3-demethoxyubiquinol 3-hydroxylase: COQ7.
  L-Cystathionine <=> L-Homocysteine. L-Cystathionine + H2O <=> L-Homocysteine + Ammonia + Pyruvate (R01286, EC 4.4.1.13). Catalysed by kynurenine---oxoglutarate transaminase / cysteine-S-conjugate beta-lyase / glutamine---phenylpyruvate transaminase: KYAT1 (108512836), KYAT3 (108514569).
  L-Homocysteine <=> L-Methionine. 5-Methyltetrahydrofolate + L-Homocysteine <=> Tetrahydrofolate + L-Methionine (R00946, EC 2.1.1.13). Catalysed by 5-methyltetrahydrofolate--homocysteine methyltransferase: MTR (108522212).
  Cob(II)yrinate a,c diamide <=> Adenosyl cobyrinate a,c diamide. 2 ATP + 2 Cob(II)yrinate a,c diamide + [Reduced NADPH---hemoprotein reductase] <=> 2 Triphosphate + 2 Adenosyl cobyrinate a,c diamide + [Oxidized NADPH---hemoprotein reductase] (R12184, EC 2.5.1.17). Catalysed by cob(I)alamin adenosyltransferase: MMAB (108534378).
  5-Carboxy-2-pentenoyl-CoA <=> (3S)-3-Hydroxyadipyl-CoA. 5-Carboxy-2-pentenoyl-CoA + H2O <=> (3S)-3-Hydroxyadipyl-CoA (R06942, EC 4.2.1.17). Catalysed by enoyl-CoA hydratase: ECHS1; enoyl-CoA hydratase / 3-hydroxyacyl-CoA dehydrogenase / 3,2-trans-enoyl-CoA isomerase: EHHADH; enoyl-CoA hydratase / long-chain 3-hydroxyacyl-CoA dehydrogenase: HADHA.
  (3S)-3-Hydroxyadipyl-CoA <=> 3-Oxoadipyl-CoA. (3S)-3-Hydroxyadipyl-CoA + NAD+ <=> 3-Oxoadipyl-CoA + NADH + H+ (R06941, EC 1.1.1.35). Catalysed by 3-hydroxyacyl-CoA dehydrogenase: HADH; enoyl-CoA hydratase / 3-hydroxyacyl-CoA dehydrogenase / 3,2-trans-enoyl-CoA isomerase: EHHADH.
  D-Fructose 6-phosphate <=> D-Mannose 6-phosphate. D-Mannose 6-phosphate <=> D-Fructose 6-phosphate (R00772, EC 5.3.1.8). Catalysed by mannose-6-phosphate isomerase: MPI (108531481).
  L-Galactose <=> L-Galactono-1,4-lactone. L-Galactose + NAD+ <=> L-Galactono-1,4-lactone + NADH + H+ (R07675, EC 1.1.1.122). Catalysed by D-threo-aldose 1-dehydrogenase: HSD17B14 (108523617).
  Oxaloacetate <=> L-Aspartate. L-Aspartate + 2-Oxoglutarate <=> Oxaloacetate + L-Glutamate (R00355, EC 2.6.1.1). Catalysed by aspartate aminotransferase, cytoplasmic: GOT1L1, GOT1; aspartate aminotransferase, mitochondrial: GOT2.
  Pyruvate <=> L-Alanine. L-Alanine + 2-Oxoglutarate <=> Pyruvate + L-Glutamate (R00258, EC 2.6.1.2). Catalysed by alanine transaminase: GPT2 (108534785), GPT (108536616).
  L-Glutamate <=> N-Acetyl-L-glutamate. Acetyl-CoA + L-Glutamate <=> CoA + N-Acetyl-L-glutamate (R00259, EC 2.3.1.1). Catalysed by N-acetylglutamate synthase: NAGS (108532173).
  7,8-Dihydroneopterin 3'-triphosphate <=> 6-Carboxy-5,6,7,8-tetrahydropterin. 7,8-Dihydroneopterin 3'-triphosphate + H2O <=> 6-Carboxy-5,6,7,8-tetrahydropterin + Acetaldehyde + Triphosphate (R09959, EC 4.1.2.50). Catalysed by 6-pyruvoyltetrahydropterin/6-carboxytetrahydropterin synthase: PTS.
  Acetate <=> Acetyl-CoA. ATP + Acetate + CoA <=> AMP + Diphosphate + Acetyl-CoA (R00235, EC 6.2.1.1). Catalysed by acetyl-CoA synthetase: ACSS1 (108522413), ACSS2 (108533094).
  L-Gulonate <=> L-Gulono-1,4-lactone. L-Gulono-1,4-lactone + H2O <=> L-Gulonate (R02933, EC 3.1.1.17). Catalysed by gluconolactonase: RGN (108522718).
  2-Oxo-3-hydroxy-4-phosphobutanoate <=> O-Phospho-4-hydroxy-L-threonine. O-Phospho-4-hydroxy-L-threonine + 2-Oxoglutarate <=> 2-Oxo-3-hydroxy-4-phosphobutanoate + L-Glutamate (R05085, EC 2.6.1.52). Catalysed by phosphoserine aminotransferase: PSAT1.
  Pyridoxine phosphate <=> Pyridoxal phosphate. Pyridoxine phosphate + Oxygen <=> Hydrogen peroxide + Pyridoxal phosphate (R00278, EC 1.4.3.5). Catalysed by pyridoxamine 5'-phosphate oxidase: PNPO (108516450).
  Thiamin monophosphate <=> Thiamine. Thiamin monophosphate + H2O <=> Thiamine + Orthophosphate (R02135, EC 3.1.3.1, 3.1.3.2). Catalysed by alkaline phosphatase: ALPP, ALPI, ALPL; low molecular weight phosphotyrosine protein phosphatase: ACP1 (108520792), 108531875.
  Thiamine <=> Thiamin diphosphate. ATP + Thiamine <=> AMP + Thiamin diphosphate (R00619, EC 2.7.6.2). Catalysed by thiamine pyrophosphokinase: TPK1 (108543329).
  L-Tryptophan <=> Tryptamine. L-Tryptophan <=> Tryptamine + CO2 (R00685, EC 4.1.1.105, 4.1.1.28). Catalysed by aromatic-L-amino-acid/L-tryptophan decarboxylase: DDC.
  2-trans,6-trans-Farnesal <=> Farnesoic acid. 2-trans,6-trans-Farnesal + NAD+ + H2O <=> Farnesoic acid + NADH + H+ (R08146, EC 1.2.1.3). Catalysed by aldehyde dehydrogenase (NAD+): ALDH2, ALDH1B1, ALDH3A2.
  L-Threonine <=> 2-Oxobutanoate. L-Threonine <=> 2-Oxobutanoate + Ammonia (R00996, EC 4.3.1.19). Catalysed by L-serine/L-threonine ammonia-lyase: SDS (108512208), SDSL (108512211).
  L-Cystathionine <=> L-Cysteine. L-Cystathionine + H2O <=> L-Cysteine + Ammonia + 2-Oxobutanoate (R01001, EC 4.4.1.1). Catalysed by cystathionine gamma-lyase: CTH (108534624).
  L-Tyrosine <=> Tyramine. L-Tyrosine <=> Tyramine + CO2 (R00736, EC 4.1.1.28). Catalysed by aromatic-L-amino-acid/L-tryptophan decarboxylase: DDC.
  Ammonia <=> L-Glutamine. ATP + L-Glutamate + Ammonia <=> ADP + Orthophosphate + L-Glutamine (R00253, EC 6.3.1.2). Catalysed by glutamine synthetase: GLUL (108512715).
  (2R)-3-Sulfolactate <=> 3-Sulfopyruvate. (2R)-3-Sulfolactate + NAD+ <=> 3-Sulfopyruvate + NADH + H+ (R07136, EC 1.1.1.37). Catalysed by malate dehydrogenase: MDH1; malate dehydrogenase: MDH2.
  L-Aspartate <=> beta-Alanine. L-Aspartate <=> beta-Alanine + CO2 (R00489, EC 4.1.1.11, 4.1.1.15). Catalysed by glutamate decarboxylase: GAD1, GAD2; sulfinoalanine decarboxylase / aspartate 1-decarboxylase: GADL1 (108516557), CSAD (108521589).
  Acetoacetate <=> (R)-3-Hydroxybutanoate. (R)-3-Hydroxybutanoate + NAD+ <=> Acetoacetate + NADH + H+ (R01361, EC 1.1.1.30). Catalysed by 3-hydroxybutyrate dehydrogenase: BDH1 (108530519).
  Sarcosine <=> Glycine. Sarcosine + H2O + Oxygen <=> Glycine + Formaldehyde + Hydrogen peroxide (R00610, EC 1.5.3.1). Catalysed by sarcosine oxidase / L-pipecolate oxidase: PIPOX (108517272).
  L-Serine <=> Pyruvate. L-Serine <=> Pyruvate + Ammonia (R00220, EC 4.3.1.17, 4.3.1.19). Catalysed by L-serine/L-threonine ammonia-lyase: SDS, SDSL.
  Spermine <=> 3-Aminopropanal. Spermine + Oxygen + H2O <=> Spermidine + 3-Aminopropanal + Hydrogen peroxide (R09076, EC 1.5.3.16). Catalysed by spermine oxidase: SMOX (108533448).
  3-Aminopropanal <=> beta-Alanine. 3-Aminopropanal + NAD+ + H2O <=> beta-Alanine + NADH + H+ (R00904, EC 1.2.1.3, 1.2.1.5). Catalysed by aldehyde dehydrogenase (NAD+): ALDH2, ALDH1B1, ALDH3A2; aldehyde dehydrogenase (NAD(P)+): 108518605, ALDH3B1 (108518676), ALDH3A1 (108521944); aldehyde dehydrogenase family 9 member A1: ALDH9A1; aldehyde dehydrogenase family 7 member A1: ALDH7A1.
  Caffeine <=> 1,7-Dimethylxanthine. Caffeine + NADPH + Oxygen + H+ <=> 1,7-Dimethylxanthine + NADP+ + Formaldehyde + H2O (R07939, EC 1.14.14.1). Catalysed by cytochrome P450 family 1 subfamily A2: CYP1A2 (108531494).
  dTDP-glucose <=> dTDP-4-oxo-6-deoxy-D-glucose. dTDP-glucose <=> dTDP-4-oxo-6-deoxy-D-glucose + H2O (R06513, EC 4.2.1.46). Catalysed by dTDP-glucose 4,6-dehydratase: TGDS (108519934).
  N-Acetyl-alpha-D-galactosamine 1-phosphate <=> UDP-N-acetyl-D-galactosamine. UTP + N-Acetyl-alpha-D-galactosamine 1-phosphate <=> Diphosphate + UDP-N-acetyl-D-galactosamine (R10183, EC 2.7.7.83). Catalysed by UDP-N-acetylglucosamine/UDP-N-acetylgalactosamine diphosphorylase: UAP1, UAP1L1.
  Glycerone <=> Glycerone phosphate. ATP + Glycerone <=> ADP + Glycerone phosphate (R01011, EC 2.7.1.29). Catalysed by triose/dihydroxyacetone kinase / FAD-AMP lyase (cyclizing): TKFC (108533618).
  L-Arginine <=> Agmatine. L-Arginine <=> Agmatine + CO2 (R00566, EC 4.1.1.19). Catalysed by arginine decarboxylase: AZIN2 (108537251).
  (S)-Malate <=> Pyruvate + CO2. (S)-Malate + NADP+ <=> Pyruvate + CO2 + NADPH + H+ (R00216, EC 1.1.1.40). Catalysed by malate dehydrogenase (oxaloacetate-decarboxylating)(NADP+): ME3 (108514568), ME1 (108536119).
  Sulfate <=> Adenylyl sulfate. ATP + Sulfate <=> Diphosphate + Adenylyl sulfate (R00529, EC 2.7.7.4). Catalysed by 3'-phosphoadenosine 5'-phosphosulfate synthase: PAPSS1 (108515892), PAPSS2 (108527545).
  Adenylyl sulfate <=> 3'-Phosphoadenylyl sulfate. ATP + Adenylyl sulfate <=> ADP + 3'-Phosphoadenylyl sulfate (R00509, EC 2.7.1.25). Catalysed by 3'-phosphoadenosine 5'-phosphosulfate synthase: PAPSS1, PAPSS2.
  2,5-Dioxopentanoate <=> 2-Oxoglutarate. 2,5-Dioxopentanoate + NADP+ + H2O <=> 2-Oxoglutarate + NADPH + H+ (R00264, EC 1.2.1.3). Catalysed by aldehyde dehydrogenase (NAD+): ALDH2, ALDH1B1, ALDH3A2.
  Phenylpyruvate <=> L-Phenylalanine. L-Phenylalanine + 2-Oxoglutarate <=> Phenylpyruvate + L-Glutamate (R00694, EC 2.6.1.1, 2.6.1.5). Catalysed by tyrosine aminotransferase: TAT; aspartate aminotransferase, cytoplasmic: GOT1L1, GOT1; aspartate aminotransferase, mitochondrial: GOT2.
  L-Glutamate 5-semialdehyde <=> L-Glutamate. L-Glutamate 5-semialdehyde + NADP+ + H2O <=> L-Glutamate + NADPH + H+ (R13148, EC 1.2.1.88). Catalysed by 1-pyrroline-5-carboxylate dehydrogenase: ALDH4A1 (108515308).
  D-Mannose 6-phosphate <=> 3-Deoxy-D-glycero-D-galacto-non-2-ulopyranosonate 9-phosphate. Phosphoenolpyruvate + D-Mannose 6-phosphate + H2O <=> 3-Deoxy-D-glycero-D-galacto-non-2-ulopyranosonate 9-phosphate + Orthophosphate (R11439, EC 2.5.1.132). Catalysed by sialic acid synthase: NANS.
  3-Deoxy-D-glycero-D-galacto-non-2-ulopyranosonate <=> CMP-3-deoxy-D-glycero-D-galacto-non-2-ulopyranosonate. CTP + 3-Deoxy-D-glycero-D-galacto-non-2-ulopyranosonate <=> Diphosphate + CMP-3-deoxy-D-glycero-D-galacto-non-2-ulopyranosonate (R11441, EC 2.7.7.92). Catalysed by N-acylneuraminate/3-deoxy-D-glycero-D-galacto-nononate cytidylyltransferase: CMAS.
  UDP-glucuronate <=> UDP-D-xylose. UDP-glucuronate <=> UDP-D-xylose + CO2 (R01384, EC 4.1.1.35). Catalysed by UDP-glucuronate decarboxylase: UXS1 (108512465).
  myo-Inositol <=> D-Glucuronate. myo-Inositol + Oxygen <=> D-Glucuronate + H2O (R01184, EC 1.13.99.1). Catalysed by inositol oxygenase: MIOX (108539419).
  N-Acetyl-D-glucosamine <=> N-Acetyl-D-glucosamine 6-phosphate. ATP + N-Acetyl-D-glucosamine <=> ADP + N-Acetyl-D-glucosamine 6-phosphate (R01201, EC 2.7.1.59). Catalysed by N-acetylglucosamine kinase: NAGK (108524573).
  L-Ornithine <=> Putrescine. L-Ornithine <=> Putrescine + CO2 (R00670, EC 4.1.1.17). Catalysed by ornithine decarboxylase: ODC1 (108516384), 108518553.
  Lc3Cer <=> Paragloboside. UDP-D-galactose + Lc3Cer <=> UDP + Paragloboside (R05977, EC 2.4.1.275, 2.4.1.-). Catalysed by beta-1,4-galactosyltransferase 1: B4GALT1; beta-1,4-galactosyltransferase 2: B4GALT2; beta-1,4-galactosyltransferase 3: B4GALT3; beta-1,4-galactosyltransferase 4: B4GALT4 (108531771).
  Hexadecanoic acid <=> Palmitoyl-CoA. ATP + Hexadecanoic acid + CoA <=> AMP + Palmitoyl-CoA + Diphosphate (R01280, EC 6.2.1.3). Catalysed by long-chain-fatty-acid---CoA ligase: ACSL1 (108515610), ACSL3 (108520490), ACSL6 (108521980), 108542449; long-chain-fatty-acid---CoA ligase: ACSBG1 (108524293), ACSBG2 (108526308).
  Ubiquinone + NADH + H+ => Ubiquinol + NAD+. Ubiquinone + NADH + H+ + 4 H+ <=> Ubiquinol + NAD+ + 4 H+ (R11945, EC 7.1.1.2). Catalysed by NADH-ubiquinone oxidoreductase chain 1: ND1 (10549380); NADH-ubiquinone oxidoreductase chain 2: ND2 (10549368); NADH-ubiquinone oxidoreductase chain 3: ND3 (10549374); NADH-ubiquinone oxidoreductase chain 4: ND4 (10549376); NADH-ubiquinone oxidoreductase chain 4L: ND4L (10549375); NADH-ubiquinone oxidoreductase chain 5: ND5 (10549377); NADH-ubiquinone oxidoreductase chain 6: ND6 (10549378); NADH dehydrogenase (ubiquinone) Fe-S protein 1: NDUFS1 (108543433); NADH dehydrogenase (ubiquinone) Fe-S protein 2: NDUFS2 (108521164); NADH dehydrogenase (ubiquinone) Fe-S protein 3: NDUFS3 (108524673); NADH dehydrogenase (ubiquinone) Fe-S protein 7: NDUFS7 (108530254); NADH dehydrogenase (ubiquinone) Fe-S protein 8: NDUFS8 (108518677); NADH dehydrogenase (ubiquinone) flavoprotein 1: NDUFV1 (108518679); NADH dehydrogenase (ubiquinone) flavoprotein 2: NDUFV2 (108525115).
  Ubiquinone + Succinate <=> Ubiquinol + Fumarate (R13223, EC 1.3.5.1). Catalysed by succinate dehydrogenase (ubiquinone) iron-sulfur subunit: SDHB.
  D-Ribose 5-phosphate <=> 5-Phospho-alpha-D-ribose 1-diphosphate. ATP + D-Ribose 5-phosphate <=> AMP + 5-Phospho-alpha-D-ribose 1-diphosphate (R01049, EC 2.7.6.1). Catalysed by ribose-phosphate pyrophosphokinase: PRPS1 (108520086), 108536807, PRPS1L1 (108540825).
  (Glc)3 (GlcNAc)2 (Man)9 (PP-Dol)1 + Protein asparagine <=> Dolichyl diphosphate + (Glc)3 (GlcNAc)2 (Man)9 (Asn)1. Protein asparagine + G00008 <=> Dolichyl diphosphate + G00009 (R05976, EC 2.4.99.18). Catalysed by dolichyl-diphosphooligosaccharide---protein glycosyltransferase subunit 4: OST4 (108532698); dolichyl-diphosphooligosaccharide---protein glycosyltransferase: STT3B (108516559), STT3A (108542335); dolichyl-diphosphooligosaccharide---protein glycosyltransferase subunit 1 (ribophorin I): RPN1 (108537517); dolichyl-diphosphooligosaccharide---protein glycosyltransferase subunit 2 (ribophorin II): RPN2 (108519829); dolichyl-diphosphooligosaccharide---protein glycosyltransferase subunit DAD1/OST2: DAD1 (108523574); dolichyl-diphosphooligosaccharide---protein glycosyltransferase subunit DDOST/WBP1: DDOST (108515301).
  ADP + Orthophosphate <=> ATP + H2O. ATP + H2O <=> ADP + Orthophosphate (R00086, EC 3.6.1.15, 3.6.1.5, 3.6.1.-). Catalysed by adenosinetriphosphatase: ENTPD2 (108542925); apyrase: ENTPD3 (108513116), ENTPD8 (108542831), ENTPD1 (108543811); nucleoside-triphosphatase: NTPCR (108530014).
  Malonyl-[acyl-carrier protein] + Hexadecanoyl-[acp] <=> 3-Oxostearoyl-[acp]. Hexadecanoyl-[acp] + Malonyl-[acyl-carrier protein] <=> 3-Oxostearoyl-[acp] + Acyl-carrier protein + CO2 (R07762, EC 2.3.1.179, 2.3.1.199). Catalysed by 3-oxoacyl-[acyl-carrier-protein] synthase II: OXSM; elongation of very long chain fatty acids protein 6: ELOVL6 (108541021).
  Octanoyl-[acp] <=> Octanoic acid. Octanoyl-[acp] + H2O <=> Acyl-carrier protein + Octanoic acid (R08157, EC 3.1.2.21). Catalysed by medium-chain acyl-[acyl-carrier-protein] hydrolase: OLAH.
  Decanoyl-[acp] <=> Decanoic acid. Decanoyl-[acp] + H2O <=> Acyl-carrier protein + Decanoic acid (R08158, EC 3.1.2.21). Catalysed by medium-chain acyl-[acyl-carrier-protein] hydrolase: OLAH.
  Tetradecanoyl-[acp] <=> Tetradecanoic acid. Tetradecanoyl-[acp] + H2O <=> Acyl-carrier protein + Tetradecanoic acid (R08159, EC 3.1.2.14). Catalysed by fatty acid synthase, animal type: 108525064, FASN.
  Hexadecanoyl-[acp] <=> Hexadecanoic acid. Hexadecanoyl-[acp] + H2O <=> Acyl-carrier protein + Hexadecanoic acid (R01706, EC 2.3.1.85). Catalysed by fatty acid synthase, animal type: 108525064, FASN.
  Hexadecanoic acid <=> Palmitoyl-CoA. Palmitoyl-CoA + H2O <=> CoA + Hexadecanoic acid (R01274, EC 3.1.2.2, 3.1.2.22). Catalysed by acyl-coenzyme A thioesterase 1/2/4: 108522286, ACOT4 (108534984), 108536227; palmitoyl-protein thioesterase: PPT2 (108519890), PPT1 (108530410); acyl-coenzyme A thioesterase 7: ACOT7 (108517951).
  Palmitoyl-CoA + Retinol <=> CoA + Retinyl palmitate (R02367, EC 2.3.1.76). Catalysed by diacylglycerol O-acyltransferase 1: DGAT1; diacylglycerol O-acyltransferase 2-like protein 4: AWAT2 (108526323).
  Links Retinyl palmitate and Hexadecanoic acid + Retinol. Retinyl palmitate + H2O <=> Retinol + Hexadecanoic acid (R02368, EC 3.1.1.-). Catalysed by patatin-like phospholipase domain-containing protein 4: 108523967.
  Retinol <=> Retinal. Retinol + NAD+ <=> Retinal + NADH + H+ (R02124, EC 1.1.1.1, 1.1.1.105). Catalysed by S-(hydroxymethyl)glutathione dehydrogenase / alcohol dehydrogenase: ADH5 (108531854); retinol dehydrogenase / 3alpha-hydroxysteroid dehydrogenase: DHRS9; retinol dehydrogenase 16: 108518740, RDH16 (108519681); 17beta-estradiol 17-dehydrogenase / all-trans-retinol dehydrogenase (NAD+) / 3alpha(17beta)-hydroxysteroid dehydrogenase (NAD+): HSD17B6; alcohol dehydrogenase 1/7: ADH1C (108515445), ADH7 (108515448), 108523706, 108543862; alcohol dehydrogenase 6: ADH6 (108531878); alcohol dehydrogenase 4: ADH4 (108531853); all-trans-retinol dehydrogenase (NAD+): 108538388; dehydrogenase/reductase SDR family member 7C: DHRS7C (108513473).
  Retinal <=> beta-Carotene. beta-Carotene + Oxygen <=> 2 Retinal (R00032, EC 1.13.11.63). Catalysed by beta-carotene 15,15'-dioxygenase: BCO1 (108539495).
  Retinal <=> Retinoate. Retinal + NAD+ + H2O <=> Retinoate + NADH + H+ (R02123, EC 1.2.1.36). Catalysed by retinal dehydrogenase: ALDH1A1 (108517690), ALDH1A3 (108522929), ALDH1A2 (108545023).
  Retinoate <=> all-trans-4-Hydroxyretinoic acid. Retinoate + [Reduced NADPH---hemoprotein reductase] + Oxygen <=> all-trans-4-Hydroxyretinoic acid + [Oxidized NADPH---hemoprotein reductase] + H2O (R08392, EC 1.14.14.1, 1.14.14.-). Catalysed by cytochrome P450 family 1 subfamily A1: CYP1A1 (108531476); cytochrome P450 family 1 subfamily A2: CYP1A2; cytochrome P450 family 2 subfamily C: 108543807, 108543808; cytochrome P450 family 2 subfamily S1: CYP2S1 (108536167); cytochrome P450 family 2 subfamily W1: CYP2W1 (108543620); cytochrome P450 family 26 subfamily A: CYP26A1 (108532598); cytochrome P450 family 26 subfamily B: CYP26B1 (108532622); cytochrome P450 family 26 subfamily C: CYP26C1 (108532596); cytochrome P450 family 3 subfamily A4: CYP3A4 (108538168); cytochrome P450 family 3 subfamily A5: CYP3A5 (108538163); cytochrome P450 family 2 subfamily C8: CYP2C8 (108541196).
  Retinal <=> Retinoate. Retinal + Oxygen + H2O <=> Retinoate + Hydrogen peroxide (R02125, EC 1.2.3.1). Catalysed by aldehyde oxidase: 108531964, 108532268, 108532294.
  Links Retinol and Retinyl ester. Acyl-CoA + Retinol <=> CoA + Retinyl ester (R02366, EC 2.3.1.76). Catalysed by diacylglycerol O-acyltransferase 1: DGAT1; diacylglycerol O-acyltransferase 2-like protein 4: AWAT2.
  Links Retinyl ester and 11-cis-Retinol. Retinyl ester + H2O <=> 11-cis-Retinol + Fatty acid (R08388, EC 3.1.1.64). Catalysed by retinoid isomerohydrolase / lutein isomerase: RPE65 (108532954).
  11-cis-Retinol <=> 11-cis-Retinyl palmitate. Palmitoyl-CoA + 11-cis-Retinol <=> CoA + 11-cis-Retinyl palmitate (R08381, EC 2.3.1.76). Catalysed by diacylglycerol O-acyltransferase 1: DGAT1.
  11-cis-Retinol <=> 11-cis-Retinyl palmitate. Palmitoylphosphatidylcholine + 11-cis-Retinol <=> 11-cis-Retinyl palmitate + 2-Acyl-sn-glycero-3-phosphocholine (R08389, EC 2.3.1.135). Catalysed by phosphatidylcholine-retinol O-acyltransferase: LRAT (108529031).
  Retinol <=> Retinal. Retinol + NADP+ <=> Retinal + NADPH + H+ (R08379, EC 1.1.1.300, 1.1.1.-). Catalysed by short-chain dehydrogenase/reductase 3: DHRS3 (108539385); dehydrogenase/reductase SDR family member 4: 108532369; retinol dehydrogenase 8: RDH8 (108534613); retinol dehydrogenase 10: RDH10 (108515039); retinol dehydrogenase 11: RDH11 (108533721); retinol dehydrogenase 12: RDH12 (108533722); retinol dehydrogenase 13: RDH13 (108542524).
  Links Retinol and Retinyl ester. Phosphatidylcholine + Retinol <=> 2-Acyl-sn-glycero-3-phosphocholine + Retinyl ester (R08387, EC 2.3.1.135). Catalysed by phosphatidylcholine-retinol O-acyltransferase: LRAT.
  CoA <=> Acyl-carrier protein. CoA + Apo-[acyl-carrier protein] <=> Adenosine 3',5'-bisphosphate + Acyl-carrier protein (R01625, EC 2.7.8.-). Catalysed by 4'-phosphopantetheinyl transferase: AASDHPPT (108513173).
  Pantetheine 4'-phosphate <=> Dephospho-CoA. Dephospho-CoA + H2O <=> Pantetheine 4'-phosphate + AMP (R03036, EC 3.6.1.9). Catalysed by ectonucleotide pyrophosphatase/phosphodiesterase family member 1/3: ENPP1 (108515699), ENPP3 (108515701).
  Acetyl-CoA <=> Malonyl-CoA. Malonyl-CoA <=> Acetyl-CoA + CO2 (R00233, EC 4.1.1.9). Catalysed by malonyl-CoA decarboxylase: MLYCD (108521245).
  Malonyl-CoA <=> Very-long-chain 3-oxoacyl-CoA. Very-long-chain acyl-CoA + Malonyl-CoA <=> Very-long-chain 3-oxoacyl-CoA + CO2 + CoA (R10825, EC 2.3.1.199). Catalysed by elongation of very long chain fatty acids protein 6: ELOVL6; elongation of very long chain fatty acids protein 2: ELOVL2 (108541609); elongation of very long chain fatty acids protein 5: ELOVL5 (108519311); elongation of very long chain fatty acids protein 1: ELOVL1 (108535699); elongation of very long chain fatty acids protein 3: ELOVL3 (108515074); elongation of very long chain fatty acids protein 4: ELOVL4 (108512609); elongation of very long chain fatty acids protein 7: ELOVL7 (108515483).
  Acetoacetyl-CoA <=> Acetoacetate. Succinyl-CoA + Acetoacetate <=> Succinate + Acetoacetyl-CoA (R00410, EC 2.8.3.5). Catalysed by 3-oxoacid CoA-transferase: OXCT2 (108517058), OXCT1 (108526488), 108535565.
  Acetoacetyl-CoA <=> Acetoacetate. ATP + Acetoacetate + CoA <=> AMP + Diphosphate + Acetoacetyl-CoA (R01357, EC 6.2.1.16). Catalysed by acetoacetyl-CoA synthetase: AACS (108540476).
  Cholesterol <=> Cholesterol sulfate. Cholesterol + Sulfate <=> Cholesterol sulfate + H2O (R08941, EC 3.1.6.2). Catalysed by steryl-sulfatase: STS (108512225).
  Cholesterol <=> Cholesterol sulfate. Cholesterol + 3'-Phosphoadenylyl sulfate <=> Cholesterol sulfate + Adenosine 3',5'-bisphosphate (R08977, EC 2.8.2.2). Catalysed by alcohol sulfotransferase: SULT2B1 (108523626).
  3alpha,7alpha-Dihydroxy-5beta-cholestane <=> 3alpha,7alpha,12alpha-Trihydroxy-5beta-cholestane. 3alpha,7alpha-Dihydroxy-5beta-cholestane + [Reduced NADPH---hemoprotein reductase] + Oxygen <=> 3alpha,7alpha,12alpha-Trihydroxy-5beta-cholestane + [Oxidized NADPH---hemoprotein reductase] + H2O (R07204, EC 1.14.14.139). Catalysed by sterol 12-alpha-hydroxylase: CYP8B1.
  Chenodeoxycholoyl-CoA <=> Chenodeoxycholate. Chenodeoxycholoyl-CoA + AMP + Diphosphate <=> Chenodeoxycholate + CoA + ATP (R08743, EC 6.2.1.7). Catalysed by solute carrier family 27 (fatty acid transporter), member 5: SLC27A5.
  Episterol <=> 5,7,24(28)-Ergostatrienol. Episterol + 2 Ferrocytochrome b5 + Oxygen + 2 H+ <=> 5,7,24(28)-Ergostatrienol + 2 Ferricytochrome b5 + 2 H2O (R07505). Catalysed by Delta7-sterol 5-desaturase: SC5D.
  24-Methylenecholesterol <=> 24-epi-Campesterol. 24-Methylenecholesterol + NADPH + H+ <=> 24-epi-Campesterol + NADP+ (R11096, EC 1.3.1.-). Catalysed by Delta24-sterol reductase: DHCR24.
  beta-Alanine <=> beta-Alanyl-L-lysine. ATP + L-Lysine + beta-Alanine <=> ADP + Orthophosphate + beta-Alanyl-L-lysine (R00910, EC 6.3.2.11). Catalysed by carnosine synthase: CARNS1 (108518609).
  beta-Alanine <=> Carnosine. ATP + L-Histidine + beta-Alanine <=> ADP + Orthophosphate + Carnosine (R01164, EC 6.3.2.11). Catalysed by carnosine synthase: CARNS1.
  Carnosine <=> beta-Alanyl-N(pi)-methyl-L-histidine. S-Adenosyl-L-methionine + Carnosine <=> S-Adenosyl-L-homocysteine + beta-Alanyl-N(pi)-methyl-L-histidine (R02144, EC 2.1.1.22). Catalysed by carnosine N-methyltransferase: CARNMT1 (108542642).
  beta-Alanine <=> Carnosine. Carnosine + H2O <=> beta-Alanine + L-Histidine (R01166, EC 3.4.13.18, 3.4.13.20). Catalysed by beta-Ala-His dipeptidase: CNDP1 (108525057); cytosolic nonspecific dipeptidase: CNDP2 (108525047).
  beta-Alanine + N(pi)-Methyl-L-histidine <=> beta-Alanyl-N(pi)-methyl-L-histidine. ATP + N(pi)-Methyl-L-histidine + beta-Alanine <=> ADP + Orthophosphate + beta-Alanyl-N(pi)-methyl-L-histidine (R03286, EC 6.3.2.11). Catalysed by carnosine synthase: CARNS1.
  beta-Alanine + N(pi)-Methyl-L-histidine <=> beta-Alanyl-N(pi)-methyl-L-histidine. beta-Alanyl-N(pi)-methyl-L-histidine + H2O <=> beta-Alanine + N(pi)-Methyl-L-histidine (R03288, EC 3.4.13.20). Catalysed by beta-Ala-His dipeptidase: CNDP1.
  3-Oxopropanoate <=> beta-Alanine. beta-Alanine + 2-Oxoglutarate <=> 3-Oxopropanoate + L-Glutamate (R00908, EC 2.6.1.19). Catalysed by 4-aminobutyrate aminotransferase / (S)-3-amino-2-methylpropionate transaminase: ABAT.
  Propanoyl-CoA <=> (S)-Methylmalonyl-CoA. (S)-Methylmalonyl-CoA <=> Propanoyl-CoA + CO2 (R00923, EC 4.1.1.-). Catalysed by ethylmalonyl-CoA/methylmalonyl-CoA decarboxylase: ECHDC1 (108534272).
  Methylmalonate <=> (R)-Methylmalonyl-CoA. Methylmalonate + CoA + ATP <=> (R)-Methylmalonyl-CoA + AMP + Diphosphate (R03383, EC 6.2.1.-). Catalysed by malonyl-CoA/methylmalonyl-CoA synthetase: ACSF3 (108520197).
  Propanoyl-CoA <=> 2-Methylacetoacetyl-CoA. Propanoyl-CoA + Acetyl-CoA <=> CoA + 2-Methylacetoacetyl-CoA (R00927, EC 2.3.1.16). Catalysed by acetyl-CoA acyltransferase 2: ACAA2; acetyl-CoA acyltransferase: HADHB; acetyl-CoA acyltransferase 1: ACAA1.
  Propanoyl-CoA <=> Enzyme N6-(S-propyldihydrolipoyl)lysine. Propanoyl-CoA + Enzyme N6-(dihydrolipoyl)lysine <=> CoA + Enzyme N6-(S-propyldihydrolipoyl)lysine (R10998, EC 2.3.1.168). Catalysed by 2-oxoisovalerate dehydrogenase E2 component (dihydrolipoyl transacylase): DBT.
  2,5-Dichloro-4-oxohex-2-enedioate <=> 2,5-Dichloro-carboxymethylenebut-2-en-4-olide. 2,5-Dichloro-carboxymethylenebut-2-en-4-olide + H2O <=> 2,5-Dichloro-4-oxohex-2-enedioate (R06835, EC 3.1.1.45). Catalysed by carboxymethylenebutenolidase: CMBL (108539679).
  L-Glutamate <=> L-Glutamine. L-Glutamine + H2O <=> L-Glutamate + Ammonia (R00256, EC 3.5.1.2, 6.3.5.5). Catalysed by glutaminase: GLS2 (108516061), GLS (108527868); carbamoyl-phosphate synthase / aspartate carbamoyltransferase / dihydroorotase: CAD.
  2-Oxoglutaramate <=> 2-Oxoglutarate. 2-Oxoglutaramate + H2O <=> 2-Oxoglutarate + Ammonia (R00269, EC 3.5.1.3). Catalysed by omega-amidase: 108516240, NIT2 (108542066).
  L-Glutamate <=> (S)-1-Pyrroline-5-carboxylate. (S)-1-Pyrroline-5-carboxylate + NAD+ + 2 H2O <=> L-Glutamate + NADH + H+ (R00707, EC 1.2.1.88). Catalysed by 1-pyrroline-5-carboxylate dehydrogenase: ALDH4A1.
  2-Oxoglutarate <=> L-Glutamate. L-Glutamate + NAD+ + H2O <=> 2-Oxoglutarate + Ammonia + NADH + H+ (R00243, EC 1.4.1.3). Catalysed by glutamate dehydrogenase (NAD(P)+): 108525797, 108527835, 108533127, 108541892.
  Glycine + 2-Oxoglutarate <=> Glyoxylate + L-Glutamate. Glycine + H2O + Oxygen <=> Glyoxylate + Ammonia + Hydrogen peroxide (R00366, EC 1.4.3.3). Catalysed by D-amino-acid oxidase: DAO (108534390).
  Glyoxylate <=> Glycolate. Glycolate + NADP+ <=> Glyoxylate + NADPH + H+ (R00465, EC 1.1.1.79). Catalysed by glyoxylate/hydroxypyruvate reductase: GRHPR.
  Glyoxylate <=> (4R)-4-Hydroxy-2-oxoglutarate. (4R)-4-Hydroxy-2-oxoglutarate <=> Pyruvate + Glyoxylate (R00471, EC 4.1.3.16). Catalysed by 4-hydroxy-2-oxoglutarate aldolase: HOGA1 (108534698).
  (4R)-4-Hydroxy-2-oxoglutarate <=> L-erythro-4-Hydroxyglutamate. L-erythro-4-Hydroxyglutamate + 2-Oxoglutarate <=> (4R)-4-Hydroxy-2-oxoglutarate + L-Glutamate (R05052, EC 2.6.1.1). Catalysed by aspartate aminotransferase, cytoplasmic: GOT1L1, GOT1; aspartate aminotransferase, mitochondrial: GOT2.
  L-erythro-4-Hydroxyglutamate <=> L-1-Pyrroline-3-hydroxy-5-carboxylate. L-1-Pyrroline-3-hydroxy-5-carboxylate + NAD+ + 2 H2O <=> L-erythro-4-Hydroxyglutamate + NADH + H+ (R04444, EC 1.2.1.88). Catalysed by 1-pyrroline-5-carboxylate dehydrogenase: ALDH4A1.
  L-erythro-4-Hydroxyglutamate <=> L-1-Pyrroline-3-hydroxy-5-carboxylate. L-1-Pyrroline-3-hydroxy-5-carboxylate + NADP+ + 2 H2O <=> L-erythro-4-Hydroxyglutamate + NADPH + H+ (R04445, EC 1.2.1.88). Catalysed by 1-pyrroline-5-carboxylate dehydrogenase: ALDH4A1.
  L-erythro-4-Hydroxyglutamate <=> L-4-Hydroxyglutamate semialdehyde. L-erythro-4-Hydroxyglutamate + NADH + H+ <=> L-4-Hydroxyglutamate semialdehyde + NAD+ + H2O (R05051, EC 1.2.1.88). Catalysed by 1-pyrroline-5-carboxylate dehydrogenase: ALDH4A1.
  L-Serine + Glyoxylate <=> Glycine + Hydroxypyruvate. L-Serine + Pyruvate <=> Hydroxypyruvate + L-Alanine (R00585, EC 2.6.1.51). Catalysed by alanine-glyoxylate transaminase / serine-glyoxylate transaminase / serine-pyruvate transaminase: AGXT.
  Pyridoxine <=> Pyridoxine phosphate. ATP + Pyridoxine <=> ADP + Pyridoxine phosphate (R01909, EC 2.7.1.35). Catalysed by pyridoxine kinase: PDXK (108539821).
  Pyridoxine <=> Pyridoxine phosphate. Pyridoxine + Orthophosphate <=> Pyridoxine phosphate + H2O (R01911, EC 3.1.3.74). Catalysed by pyridoxal phosphate phosphatase PHOSPHO2: PHOSPHO2 (108516828).
  Hydroxypyruvate <=> 2-Hydroxy-3-oxopropanoate (R01394, EC 5.3.1.22). Catalysed by hydroxypyruvate isomerase: HYI (108535697).
  Glycine <=> L-2-Amino-3-oxobutanoic acid. Acetyl-CoA + Glycine <=> CoA + L-2-Amino-3-oxobutanoic acid (R00371, EC 2.3.1.29). Catalysed by glycine C-acetyltransferase: GCAT (108521433).

This pathway is Metabolic pathways - Rhinopithecus bieti (black snub-nosed monkey).
KEGG pathway rbb01100
